Cardiolipin Biosynthesis CL(a-13:0/i-13:0/a-17:0/a-17:0) (SMP0045634, PW046540)

Organism: Homo sapiens
Category: Disease

Reactions
1. NADH + Dihydroxyacetone phosphate + Hydrogen Ion => NAD + Glycerol 3-phosphate; catalysed by Glycerol-3-phosphate dehydrogenase [NAD(+)], cytoplasmic (GPD1)
2. Anteisotridecanoyl-CoA + Glycerol 3-phosphate => Coenzyme A + LPA(a-13:0/0:0); catalysed by Glycerol-3-phosphate acyltransferase 1, mitochondrial (GPAM)
3. LPA(a-13:0/0:0) + Isotridecanoyl-CoA => Coenzyme A + PA(a-13:0/i-13:0); catalysed by 1-acyl-sn-glycerol-3-phosphate acyltransferase epsilon (AGPAT5)
4. Cytidine triphosphate + PA(a-13:0/i-13:0) => CDP-DG(a-13:0/i-13:0) + Pyrophosphate; catalysed by Phosphatidate cytidylyltransferase 2 (CDS2); EC 2.7.7.41
5. CDP-DG(a-13:0/i-13:0) + Glycerol 3-phosphate => Cytidine monophosphate + PGP(a-13:0/i-13:0); catalysed by CDP-diacylglycerol--glycerol-3-phosphate 3-phosphatidyltransferase, mitochondrial (PGS1); EC 2.7.8.5
6. PGP(a-13:0/i-13:0) + Water => PG(a-13:0/i-13:0) + Phosphate; catalysed by Phosphatidylglycerophosphatase and protein-tyrosine phosphatase 1 (PTPMT1)
7. CDP-DG(a-17:0/a-17:0) + PG(a-13:0/i-13:0) => Cytidine monophosphate + CL(a-13:0/i-13:0/a-17:0/a-17:0); catalysed by Cardiolipin synthase (CRLS1)

Linked pathways
Glycolysis via Dihydroxyacetone phosphate

Proteins
Phosphatidate cytidylyltransferase 2 (CDS2, O95674); Cardiolipin synthase (CRLS1, Q9UJA2); CDP-diacylglycerol--glycerol-3-phosphate 3-phosphatidyltransferase, mitochondrial (PGS1, Q32NB8); Glycerol-3-phosphate acyltransferase 1, mitochondrial (GPAM, Q9HCL2); Glycerol-3-phosphate dehydrogenase [NAD(+)], cytoplasmic (GPD1, P21695); Phosphatidylglycerophosphatase and protein-tyrosine phosphatase 1 (PTPMT1, Q8WUK0); 1-acyl-sn-glycerol-3-phosphate acyltransferase epsilon (AGPAT5, Q9NUQ2)

Metabolites
Anteisotridecanoyl-CoA; CDP-DG(a-13:0/i-13:0); CDP-DG(a-17:0/a-17:0); CL(a-13:0/i-13:0/a-17:0/a-17:0); Coenzyme A; Cytidine monophosphate; Cytidine triphosphate; Dihydroxyacetone phosphate; Glycerol 3-phosphate; Hydrogen Ion; Isotridecanoyl-CoA; LPA(a-13:0/0:0); NAD; NADH; PA(a-13:0/i-13:0); PG(a-13:0/i-13:0); PGP(a-13:0/i-13:0); Phosphate; Pyrophosphate; Water

Description
Cardiolipin (CL) is an important component of the inner mitochondrial membrane where it constitutes about 20% of the total lipid composition. It is essential for the optimal function of numerous enzymes that are involved in mitochondrial energy metabolism. (Wikipedia) Cardiolipin biosynthesis occurs mainly in the mitochondria, but there also exists an alternative synthesis route for CDP-diacylglycerol that takes place in the endoplasmic reticulum. This second route may supplement this pathway. All membrane-localized enzymes are coloured dark green in the image. First, dihydroxyacetone phosphate (or glycerone phosphate) from glycolysis is used by the cytosolic enzyme glycerol-3-phosphate dehydrogenase [NAD(+)] to synthesize sn-glycerol 3-phosphate. Second, the mitochondrial outer membrane enzyme glycerol-3-phosphate acyltransferase esterifies an acyl-group to the sn-1 position of sn-glycerol 3-phosphate to form 1-acyl-sn-glycerol 3-phosphate (lysophosphatidic acid or LPA). Third, the enzyme 1-acyl-sn-glycerol-3-phosphate acyltransferase converts LPA into phosphatidic acid (PA or 1,2-diacyl-sn-glycerol 3-phosphate) by esterifying an acyl-group to the sn-2 position of the glycerol backbone. PA is then transferred to the inner mitochondrial membrane to continue cardiolipin synthesis. Fourth, magnesium-dependent phosphatidate cytidylyltransferase catalyzes the conversion of PA into CDP-diacylglycerol. Fifth, CDP-diacylglycerol--glycerol-3-phosphate 3-phosphatidyltransferase synthesizes phosphatidylglycerophosphate (PGP). Sixth, phosphatidylglycerophosphatase and protein-tyrosine phosphatase dephosphorylates PGP to form phosphatidylglycerol (PG). Last, cardiolipin synthase catalyzes the synthesis of cardiolipin by transferring a phosphatidyl group from a second CDP-diacylglycerol to PG. It requires a divalent metal cation cofactor. Newly synthesized cardiolipins undergo remodeling, a process carried out by the enzyme tafazzin. A mutated tafazzin gene disrupts this post-synthetic remodeling and causes Barth syndrome (BTHS), an X-linked human disease (PMID: 16973164). BTHS patients seem to lack acyl specificity and consequently, many potential cardiolipin species can exist (PMID: 16226238).

References
PMID 16678169, PMID 21173190, PMID 22409430, PMID 18238778, PMID 16460752, PMID 24549054, PMID 7772607, PMID 14702039, PMID 17974005